Cardiolipin Biosynthesis CL(10:0/18:0/20:0/a-21:0) (SMP0178643)

Organism: Homo sapiens
Category: Metabolite Pathway / Metabolic

Description:
Cardiolipin (CL) is an important component of the inner mitochondrial membrane where it constitutes about 20% of the total lipid composition. It is essential for the optimal function of numerous enzymes that are involved in mitochondrial energy metabolism (Wikipedia). Cardiolipin biosynthesis occurs mainly in the mitochondria, but there also exists an alternative synthesis route for CDP-diacylglycerol that takes place in the endoplasmic reticulum. This second route may supplement this pathway. All membrane-localized enzymes are coloured dark green in the image. First, dihydroxyacetone phosphate (or glycerone phosphate) from glycolysis is used by the cytosolic enzyme glycerol-3-phosphate dehydrogenase [NAD(+)] to synthesize sn-glycerol 3-phosphate. Second, the mitochondrial outer membrane enzyme glycerol-3-phosphate acyltransferase esterifies an acyl-group to the sn-1 position of sn-glycerol 3-phosphate to form 1-acyl-sn-glycerol 3-phosphate (lysophosphatidic acid or LPA). Third, the enzyme 1-acyl-sn-glycerol-3-phosphate acyltransferase converts LPA into phosphatidic acid (PA or 1,2-diacyl-sn-glycerol 3-phosphate) by esterifying an acyl-group to the sn-2 position of the glycerol backbone. PA is then transferred to the inner mitochondrial membrane to continue cardiolipin synthesis. Fourth, magnesium-dependent phosphatidate cytidylyltransferase catalyzes the conversion of PA into CDP-diacylglycerol. Fifth, CDP-diacylglycerol--glycerol-3-phosphate 3-phosphatidyltransferase synthesizes phosphatidylglycerophosphate (PGP). Sixth, phosphatidylglycerophosphatase and protein-tyrosine phosphatase dephosphorylates PGP to form phosphatidylglycerol (PG). Last, cardiolipin synthase catalyzes the synthesis of cardiolipin by transferring a phosphatidyl group from a second CDP-diacylglycerol to PG. It requires a divalent metal cation cofactor.

References:
PMID 16678169, PMID 21173190, PMID 22409430, PMID 18238778, PMID 16460752, PMID 24549054, PMID 7772607, PMID 14702039, PMID 17974005